Valine, leucine and isoleucine biosynthesis in Shewanella violacea DSS12
Subsystem of KBase model GCF_000091325.1, a genome-scale metabolic model of Shewanella violacea DSS12. It holds 10 reactions and 8 genes.
The model file names no subsystems; reactions are grouped by the subsystem or pathway that their identifiers have in BiGG, VMH, KEGG or MetaCyc, so a group may be only a fragment of its pathway.

- 2-Aceto-2-hydroxybutanoate <-> (R)-3-Hydroxy-3-methyl-2-oxopentanoate in the cytosol. (S)-2-Aceto-2-hydroxybutanoate:NADP+ oxidoreductase (isomerizing) (EC 1.1.1.86, 5.4.99.3), encoded by SVI_RS18265. KEGG R05069.
- NADP + 2,3-Dihydroxy-3-methylvalerate <-> NADPH + H+ + (R)-3-Hydroxy-3-methyl-2-oxopentanoate in the cytosol. (R)-2,3-Dihydroxy-3-methylpentanoate:NADP+ oxidoreductase (isomerizing) (EC 1.1.1.86), encoded by SVI_RS18265. KEGG R05068.
- Pyruvate + L-Valine <-> L-Alanine + 3-Methyl-2-oxobutanoate in the cytosol. L-Valine:pyruvate aminotransferase (EC 2.6.1.66), encoded by SVI_RS13880. KEGG R01215.
- H2O + Acetyl-CoA + 3-Methyl-2-oxobutanoate -> CoA + H+ + 2-Isopropylmalate in the cytosol. acetyl-CoA:3-methyl-2-oxobutanoate C-acetyltransferase (thioester-hydrolysing, carboxymethyl-forming) (EC 2.3.3.13, 4.1.3.12), encoded by SVI_RS19145. KEGG R01213.
- 2-Isopropylmalate <-> H2O + 2-Isopropylmaleate in the cytosol. 2-Isopropylmalate hydro-lyase (EC 4.2.1.33), encoded by SVI_RS19130 or SVI_RS19135 or (SVI_RS19130 and SVI_RS19135). KEGG R03968.
- 3-Isopropylmalate <-> H2O + 2-Isopropylmaleate in the cytosol. 3-Isopropylmalate hydro-lyase (EC 4.2.1.33), encoded by SVI_RS19130 or SVI_RS19135 or (SVI_RS19130 and SVI_RS19135). KEGG R04001.
- NAD + 3-Isopropylmalate <-> NADH + H+ + 2-isopropyl-3-oxosuccinate in the cytosol. 3-Isopropylmalate:NAD+ oxidoreductase (EC 1.1.1.85), encoded by SVI_RS19140. KEGG R04426.
- H2O + NAD + L-Isoleucine <-> NADH + NH3 + H+ + 3MOP in the cytosol. L-Isoleucine:NAD+ oxidoreductase(deaminating) (EC 1.4.1.9), encoded by SVI_RS08555. KEGG R02196.
- 2,3-Dihydroxy-3-methylvalerate -> H2O + 3MOP in the cytosol. (R)-2,3-Dihydroxy-3-methylpentanoate hydro-lyase (EC 4.2.1.9), encoded by SVI_RS18245. KEGG R05070.
- NADP + 2,3-Dihydroxy-isovalerate <-> NADPH + H+ + 2-Oxo-3-hydroxyisovalerate in the cytosol. (R)-2,3-Dihydroxy-3-methylbutanoate:NADP+ oxidoreductase (isomerizing) (EC 1.1.1.86), encoded by SVI_RS18265. KEGG R04440.

Genes: SVI_RS19145, SVI_RS18265, SVI_RS13880, SVI_RS19130, SVI_RS19135, SVI_RS19140, SVI_RS08555, SVI_RS18245